Organism: Escherichia coli K-12 MG1655
Source: ECMDB

Reactions of these enzymes among the pathway's metabolites:
1. Dihydroxyacetone phosphate + Hydrogen Ion + NADPH => NADP + Glycerol 3-phosphate; enzyme: Glycerol-3-phosphate dehydrogenase [NAD(P)+] (gpsA)
2. DG(19:1(9Z)/18:1(9Z)/0:0) + Hydrogen Ion + Cytidine triphosphate => Pyrophosphate + CDP-DG(19:1(9Z)/18:1(9Z)); enzyme: Phosphatidate cytidylyltransferase (cdsA)
3. CDP-DG(19:1(9Z)/18:1(9Z)) + Glycerol 3-phosphate => Hydrogen Ion + Cytidine monophosphate + PGP(18:1(9Z)/18:1(9Z)); enzyme: CDP-diacylglycerol--glycerol-3-phosphate 3-phosphatidyltransferase (pgsA)

Proteins:
1-acyl-sn-glycerol-3-phosphate acyltransferase (plsC, b3018, P26647); Acyl carrier protein (acpP, b1094, P0A6A8); CDP-diacylglycerol--glycerol-3-phosphate 3-phosphatidyltransferase (pgsA, b1912, P0ABF8); CDP-diacylglycerol--serine O-phosphatidyltransferase (pssA, b2585, P23830); Cardiolipin synthase C (clsC, b1046, P75919); Glycerol-3-phosphate acyltransferase (plsB, b4041, P0A7A7); Glycerol-3-phosphate dehydrogenase [NAD(P)+] (gpsA, b3608, P0A6S7); Phosphatidate cytidylyltransferase (cdsA, b0175, P0ABG1)

Metabolites:
CDP-DG(19:1(9Z)/18:1(9Z)); CL(17:0cycw7c/18:1(9Z)/14:0/17:0cycw7c); Coenzyme A; Cytidine monophosphate; Cytidine triphosphate; DG(19:1(9Z)/18:1(9Z)/0:0); Dihydroxyacetone phosphate; Ethanolamine; Glycerol 3-phosphate; Hydrogen ion; L-Serine; LPA(18:1(9Z)/0:0); NADP; NADPH; Octadecenoyl-CoA (N-C18:1CoA); PE(17:0cycw7c/17:0cycw7c); PG(18:1(9Z)/14:0(3-OH)); PGP(18:1(9Z)/18:1(9Z)); PS(19:iso/18:1(9Z)); Pyrophosphate; Stearoyl-CoA

Pathway: phospholipid biosynthesis (CL(17:0cycw7c/18:1(9Z)/14:0/17:0cycw7c)) (PW001711)